One subsystem of output_orthofinder_from_HS (PaulineGHG/aucomana), a genome-scale metabolic model of an organism or community that the file does not name: 3 reactions and 5 genes.

1. N-acetylglucosamine-6-phosphate deacetylase
   H2O + N-acetyl-D-galactosamine 6-phosphate => D-galactosamine 6-phosphate + acetate  (cytosol)
   Genes: (LF82_1439) or (LF82_515)

2. putative tagatose-6-phosphate kinase
   D-tagatofuranose 6-phosphate + ATP => H+ + D-tagatofuranose 1,6-bisphosphate + ADP  (cytosol)
   Genes: LF82_0814

3. D-tagatose-bisphosphate aldolase, class II, non-catalytic subunit
   D-tagatofuranose 1,6-bisphosphate => glycerone phosphate + D-glyceraldehyde 3-phosphate  (cytosol)
   Genes: (LF82_1139) or (LF82_1138)

Subsystem: N-acetyl-D-galactosamine degradation